One subsystem of Gordonibacter_pamelaeae_7_10_1_bT_DSM_19378 (TobyL98/RP2_gutFBA), a genome-scale metabolic model of Gordonibacter pamelaeae: 4 reactions and 3 genes.

reaction | equation | compartment | EC | gene rule | PMID
N-acetylglutamate synthase | L-glutamate(1-) + Acetyl-CoA => H+ + CoA + N-acetyl-L-glutamate(2-) | cytosol | 2.3.1.1 | 657308.3.peg.382 | -
N-acetyl-g-glutamyl-phosphate reductase | NADP+ + phosphate + 2-acetamido-5-oxopentanoate <=> H+ + NADPH + N-acetyl-L-gamma-glutamyl phosphate(3-) | cytosol | 1.2.1.38 | 657308.3.peg.436 | -
L-glutamate 5-semialdehyde dehydratase (spontaneous) | L-Glutamate 5-semialdehyde => H+ + H2O + 1-Pyrroline-5-carboxylate | cytosol | - | - | -
ornithine carbamoyltransferase | Carbamoyl phosphate + Ornithine <=> H+ + phosphate + L-citrulline | cytosol | 2.1.3.3 | 657308.3.peg.2826 | -

Genes: 657308.3.peg.382, 657308.3.peg.436, 657308.3.peg.2826

Subsystem: Urea cycle